# Purine metabolism - Colwellia sp. MT41
KEGG pathway com00230
Organism: Colwellia sp. MT41 (Prokaryotes > Bacteria > other Gammaproteobacteria > Colwellia)
The steps and any description are KEGG's general ones. This genome's genes are matched to them by orthology.
Class: Metabolism > Nucleotide metabolism

De novo purine biosynthesis, PRPP + glutamine => IMP (module M00048, complete in this genome):
(1) 5-Phospho-alpha-D-ribose 1-diphosphate + L-Glutamine => 5-Phosphoribosylamine. 5-Phosphoribosylamine + Diphosphate + L-Glutamate <=> L-Glutamine + 5-Phospho-alpha-D-ribose 1-diphosphate + H2O (R01072, EC 2.4.2.14). Catalysed by amidophosphoribosyltransferase: CMT41_13215.
(2) 5-Phosphoribosylamine => 5'-Phosphoribosylglycinamide. ATP + 5-Phosphoribosylamine + Glycine <=> ADP + Orthophosphate + 5'-Phosphoribosylglycinamide (R04144, EC 6.3.4.13). Catalysed by phosphoribosylamine---glycine ligase: CMT41_02140.
(3) 5'-Phosphoribosylglycinamide => 5'-Phosphoribosyl-N-formylglycinamide. 10-Formyltetrahydrofolate + 5'-Phosphoribosylglycinamide <=> Tetrahydrofolate + 5'-Phosphoribosyl-N-formylglycinamide (R04325, EC 2.1.2.2). Catalysed by phosphoribosylglycinamide formyltransferase 1: purN (CMT41_06750).
(4) 5'-Phosphoribosyl-N-formylglycinamide => 2-(Formamido)-N1-(5'-phosphoribosyl)acetamidine. ATP + 5'-Phosphoribosyl-N-formylglycinamide + L-Glutamine + H2O <=> ADP + Orthophosphate + 2-(Formamido)-N1-(5'-phosphoribosyl)acetamidine + L-Glutamate (R04463, EC 6.3.5.3). Catalysed by phosphoribosylformylglycinamidine synthase: CMT41_12730.
(5) 2-(Formamido)-N1-(5'-phosphoribosyl)acetamidine => Aminoimidazole ribotide. ATP + 2-(Formamido)-N1-(5'-phosphoribosyl)acetamidine <=> ADP + Orthophosphate + Aminoimidazole ribotide (R04208, EC 6.3.3.1). Catalysed by phosphoribosylformylglycinamidine cyclo-ligase: CMT41_06755.
(6) Aminoimidazole ribotide => 5-Carboxyamino-1-(5-phospho-D-ribosyl)imidazole. ATP + Aminoimidazole ribotide + HCO3- <=> ADP + Orthophosphate + 5-Carboxyamino-1-(5-phospho-D-ribosyl)imidazole (R07404, EC 6.3.4.18). Catalysed by 5-(carboxyamino)imidazole ribonucleotide synthase: CMT41_00125.
(7) 5-Carboxyamino-1-(5-phospho-D-ribosyl)imidazole <=> 1-(5-Phospho-D-ribosyl)-5-amino-4-imidazolecarboxylate (R07405, EC 5.4.99.18). Catalysed by 5-(carboxyamino)imidazole ribonucleotide mutase: CMT41_00130.
(8) 1-(5-Phospho-D-ribosyl)-5-amino-4-imidazolecarboxylate <=> 1-(5'-Phosphoribosyl)-5-amino-4-(N-succinocarboxamide)-imidazole. ATP + 1-(5-Phospho-D-ribosyl)-5-amino-4-imidazolecarboxylate + L-Aspartate <=> ADP + Orthophosphate + 1-(5'-Phosphoribosyl)-5-amino-4-(N-succinocarboxamide)-imidazole (R04591, EC 6.3.2.6). Catalysed by phosphoribosylaminoimidazole-succinocarboxamide synthase: CMT41_07770.
(9) 1-(5'-Phosphoribosyl)-5-amino-4-(N-succinocarboxamide)-imidazole <=> 1-(5'-Phosphoribosyl)-5-amino-4-imidazolecarboxamide. 1-(5'-Phosphoribosyl)-5-amino-4-(N-succinocarboxamide)-imidazole <=> Fumarate + 1-(5'-Phosphoribosyl)-5-amino-4-imidazolecarboxamide (R04559, EC 4.3.2.2). Catalysed by adenylosuccinate lyase: CMT41_07795.
(10) 1-(5'-Phosphoribosyl)-5-amino-4-imidazolecarboxamide => 1-(5'-Phosphoribosyl)-5-formamido-4-imidazolecarboxamide. 10-Formyltetrahydrofolate + 1-(5'-Phosphoribosyl)-5-amino-4-imidazolecarboxamide <=> Tetrahydrofolate + 1-(5'-Phosphoribosyl)-5-formamido-4-imidazolecarboxamide (R04560, EC 2.1.2.3). Catalysed by phosphoribosylaminoimidazolecarboxamide formyltransferase / IMP cyclohydrolase: purH (CMT41_02130).
(11) 1-(5'-Phosphoribosyl)-5-formamido-4-imidazolecarboxamide <=> IMP. IMP + H2O <=> 1-(5'-Phosphoribosyl)-5-formamido-4-imidazolecarboxamide (R01127, EC 3.5.4.10). Catalysed by phosphoribosylaminoimidazolecarboxamide formyltransferase / IMP cyclohydrolase: purH.

Adenine ribonucleotide degradation, AMP => Urate (module M00958, complete in this genome):
(1) AMP => IMP. Reaction R00181. No gene is listed for this step.
(2) IMP => Inosine. IMP + H2O <=> Inosine + Orthophosphate (R01126, EC 3.1.3.5, 3.1.3.-). Catalysed by 5'/3'-nucleotidase: CMT41_04150; GMP/IMP 5'-nucleotidase: CMT41_01795.
(3) From the substrate of step 1: AMP => Adenosine. AMP + H2O <=> Adenosine + Orthophosphate (R00183, EC 3.1.3.5). Catalysed by 5'/3'-nucleotidase: CMT41_04150.
(4) Adenosine => Inosine. Adenosine + H2O <=> Inosine + Ammonia (R01560, EC 3.5.4.4). Catalysed by adenosine deaminase: CMT41_10930; purine-nucleoside/S-methyl-5'-thioadenosine phosphorylase / adenosine deaminase: CMT41_13645.
(5) Inosine <=> Hypoxanthine. Inosine + Orthophosphate <=> Hypoxanthine + alpha-D-Ribose 1-phosphate (R01863, EC 2.4.2.1). Catalysed by purine-nucleoside phosphorylase: deoD (CMT41_10935); purine-nucleoside/S-methyl-5'-thioadenosine phosphorylase / adenosine deaminase: CMT41_13645; purine/pyrimidine-nucleoside phosphorylase: CMT41_17325.
(6) Hypoxanthine => Xanthine. Hypoxanthine + NAD+ + H2O <=> Xanthine + NADH + H+ (R01768, EC 1.17.1.4). Catalysed by xanthine dehydrogenase small subunit: CMT41_17525; xanthine dehydrogenase large subunit: CMT41_17530.
(7) Xanthine => Urate. Xanthine + NAD+ + H2O <=> Urate + NADH + H+ (R02103, EC 1.17.1.4). Catalysed by xanthine dehydrogenase small subunit: CMT41_17525; xanthine dehydrogenase large subunit: CMT41_17530.

Guanine ribonucleotide biosynthesis, IMP => GDP,GTP (module M00050, complete in this genome):
(1) IMP => Xanthosine 5'-phosphate. IMP + NAD+ + H2O <=> Xanthosine 5'-phosphate + NADH + H+ (R01130, EC 1.1.1.205). Catalysed by IMP dehydrogenase: CMT41_14605.
(2) Xanthosine 5'-phosphate => GMP. ATP + Xanthosine 5'-phosphate + Ammonia <=> AMP + Diphosphate + GMP (R01230, EC 6.3.5.2). Catalysed by GMP synthase (glutamine-hydrolysing): guaA (CMT41_14600). Alternatively: ATP + Xanthosine 5'-phosphate + L-Glutamine + H2O <=> AMP + Diphosphate + GMP + L-Glutamate (R01231, EC 6.3.5.2). Catalysed by GMP synthase (glutamine-hydrolysing): guaA.
(3) GMP <=> GDP. ATP + GMP <=> ADP + GDP (R00332, EC 2.7.4.8). Catalysed by guanylate kinase: CMT41_17960.
(4) GDP <=> GTP. ATP + GDP <=> ADP + GTP (R00330, EC 2.7.4.6). Catalysed by nucleoside-diphosphate kinase: CMT41_14660.

Adenine ribonucleotide biosynthesis, IMP => ADP,ATP (module M00049, complete in this genome):
(1) IMP => N6-(1,2-Dicarboxyethyl)-AMP. GTP + IMP + L-Aspartate <=> GDP + Orthophosphate + N6-(1,2-Dicarboxyethyl)-AMP (R01135, EC 6.3.4.4). Catalysed by adenylosuccinate synthase: CMT41_01510.
(2) N6-(1,2-Dicarboxyethyl)-AMP => AMP. N6-(1,2-Dicarboxyethyl)-AMP <=> Fumarate + AMP (R01083, EC 4.3.2.2). Catalysed by adenylosuccinate lyase: CMT41_07795.
(3) AMP <=> ADP. ATP + AMP <=> 2 ADP (R00127, EC 2.7.4.3). Catalysed by adenylate kinase: CMT41_13590.
(4) ADP <=> ATP. ATP + NDP <=> ADP + Nucleoside triphosphate (R00331, EC 2.7.4.6). Catalysed by nucleoside-diphosphate kinase: CMT41_14660.

Deoxyribonucleotide biosynthesis, ADP/GDP/CDP/UDP => dATP/dGTP/dCTP/dUTP (module M00053, complete in this genome):
(1) ADP => dADP. dADP + Thioredoxin disulfide + H2O <=> Thioredoxin + ADP (R02017, EC 1.17.4.1). Catalysed by ribonucleoside-diphosphate reductase alpha chain: CMT41_09590; ribonucleoside-diphosphate reductase beta chain: CMT41_09595.
(2) dADP <=> dATP. ATP + dADP <=> ADP + dATP (R01137, EC 2.7.4.6). Catalysed by nucleoside-diphosphate kinase: CMT41_14660.
(3) New starting compound: GDP => dGDP. dGDP + Thioredoxin disulfide + H2O <=> GDP + Thioredoxin (R02019, EC 1.17.4.1). Catalysed by ribonucleoside-diphosphate reductase alpha chain: CMT41_09590; ribonucleoside-diphosphate reductase beta chain: CMT41_09595.
(4) dGDP <=> dGTP. ATP + dGDP <=> ADP + dGTP (R01857, EC 2.7.4.6). Catalysed by nucleoside-diphosphate kinase: CMT41_14660.
(5) New starting compound: CDP => dCDP. dCDP + Thioredoxin disulfide + H2O <=> Thioredoxin + CDP (R02024, EC 1.17.4.1). Catalysed by ribonucleoside-diphosphate reductase alpha chain: CMT41_09590; ribonucleoside-diphosphate reductase beta chain: CMT41_09595.
(6) dCDP => dCTP. ATP + dCDP <=> ADP + dCTP (R02326, EC 2.7.4.6). Catalysed by nucleoside-diphosphate kinase: CMT41_14660.
(7) New starting compound: UDP => dUDP. dUDP + Thioredoxin disulfide + H2O <=> Thioredoxin + UDP (R02018, EC 1.17.4.1). Catalysed by ribonucleoside-diphosphate reductase alpha chain: CMT41_09590; ribonucleoside-diphosphate reductase beta chain: CMT41_09595.
(8) dUDP => dUTP. ATP + dUDP <=> ADP + dUTP (R02331, EC 2.7.4.6). Catalysed by nucleoside-diphosphate kinase: CMT41_14660.

Guanine ribonucleotide degradation, GMP => Urate (module M00959, complete in this genome):
(1) GMP => Guanosine. GMP + H2O <=> Guanosine + Orthophosphate (R01227, EC 3.1.3.5, 3.1.3.-). Catalysed by 5'/3'-nucleotidase: CMT41_04150; GMP/IMP 5'-nucleotidase: CMT41_01795.
(2) Guanosine <=> Guanine. Guanosine + Orthophosphate <=> Guanine + alpha-D-Ribose 1-phosphate (R02147, EC 2.4.2.1). Catalysed by purine-nucleoside phosphorylase: deoD; purine-nucleoside/S-methyl-5'-thioadenosine phosphorylase / adenosine deaminase: CMT41_13645; purine/pyrimidine-nucleoside phosphorylase: CMT41_17325.
(3) Guanine => Xanthine. Guanine + H2O <=> Xanthine + Ammonia (R01676, EC 3.5.4.3). Catalysed by guanine deaminase: CMT41_17565.
(4) Xanthine => Urate. Reaction R02103 (CMT41_17525, CMT41_17530), as in step 7 of module M00958.

Purine degradation, xanthine => urea (module M00546, partly present):
(1) Xanthine => Urate. Reaction R02103 (CMT41_17525, CMT41_17530), as in step 7 of module M00958.
(2) Urate => 5-Hydroxyisourate. Reaction R02106 or R09514. No gene is listed for this step.
(3) 5-Hydroxyisourate => 5-Hydroxy-2-oxo-4-ureido-2,5-dihydro-1H-imidazole-5-carboxylate. 5-Hydroxyisourate + H2O <=> 5-Hydroxy-2-oxo-4-ureido-2,5-dihydro-1H-imidazole-5-carboxylate (R06601, EC 3.5.2.17). Catalysed by 5-hydroxyisourate hydrolase: CMT41_17555.
(4) 5-Hydroxy-2-oxo-4-ureido-2,5-dihydro-1H-imidazole-5-carboxylate => (S)-Allantoin. 5-Hydroxy-2-oxo-4-ureido-2,5-dihydro-1H-imidazole-5-carboxylate <=> (S)-Allantoin + CO2 (R06604, EC 4.1.1.97). Catalysed by 2-oxo-4-hydroxy-4-carboxy-5-ureidoimidazoline decarboxylase: CMT41_17550.
(5) (S)-Allantoin <=> Allantoate. (S)-Allantoin + H2O <=> Allantoate (R02425, EC 3.5.2.5). Catalysed by allantoinase: CMT41_17540.
(6) Allantoate <=> Urea. Allantoate + H2O <=> (S)-Ureidoglycolate + Urea (R02422, EC 3.5.3.4). Catalysed by allantoicase: CMT41_17545.

Further reactions:
- D-Ribose 5-phosphate => 5-Phospho-alpha-D-ribose 1-diphosphate. ATP + D-Ribose 5-phosphate <=> AMP + 5-Phospho-alpha-D-ribose 1-diphosphate (R01049, EC 2.7.6.1). Catalysed by ribose-phosphate pyrophosphokinase: CMT41_12130.
- 1-(5'-Phosphoribosyl)-5-amino-4-imidazolecarboxamide <=> 5-Amino-4-imidazolecarboxyamide. 1-(5'-Phosphoribosyl)-5-amino-4-imidazolecarboxamide + Diphosphate <=> 5-Amino-4-imidazolecarboxyamide + 5-Phospho-alpha-D-ribose 1-diphosphate (R04378, EC 2.4.2.7). Catalysed by adenine phosphoribosyltransferase: CMT41_12945.
- AMP => Adenine. AMP + H2O <=> Adenine + D-Ribose 5-phosphate (R00182, EC 3.2.2.4). Catalysed by pyrimidine/purine-5'-nucleotide nucleosidase: CMT41_12040.
- Adenine => Hypoxanthine. Adenine + H2O <=> Hypoxanthine + Ammonia (R01244, EC 3.5.4.2). Catalysed by adenine deaminase: CMT41_03410.
- Hypoxanthine => IMP. IMP + Diphosphate <=> Hypoxanthine + 5-Phospho-alpha-D-ribose 1-diphosphate (R01132, EC 2.4.2.8). Catalysed by hypoxanthine phosphoribosyltransferase: CMT41_11080.
- Adenine <=> Deoxyadenosine. Deoxyadenosine + Orthophosphate <=> Adenine + 2-Deoxy-D-ribose 1-phosphate (R02557, EC 2.4.2.1). Catalysed by purine-nucleoside phosphorylase: deoD.
- dAMP <=> dADP. ATP + dAMP <=> ADP + dADP (R01547, EC 2.7.4.3). Catalysed by adenylate kinase: CMT41_13590.
- dAMP <=> Deoxyadenosine. dAMP + H2O <=> Deoxyadenosine + Orthophosphate (R02088, EC 3.1.3.5). Catalysed by 5'/3'-nucleotidase: CMT41_04150.
- Deoxyadenosine => Deoxyinosine. Deoxyadenosine + H2O <=> Deoxyinosine + Ammonia (R02556, EC 3.5.4.4). Catalysed by adenosine deaminase: CMT41_10930.
- Deoxyinosine <=> Hypoxanthine. Deoxyinosine + Orthophosphate <=> Hypoxanthine + 2-Deoxy-D-ribose 1-phosphate (R02748, EC 2.4.2.1). Catalysed by purine-nucleoside phosphorylase: deoD.
- AMP <=> Adenine. AMP + Diphosphate <=> Adenine + 5-Phospho-alpha-D-ribose 1-diphosphate (R00190, EC 2.4.2.7). Catalysed by adenine phosphoribosyltransferase: CMT41_12945.
- Inosine <=> IMP. ATP + Inosine <=> ADP + IMP (R01131, EC 2.7.1.73). Catalysed by inosine kinase: CMT41_11515.
- Adenosine <=> Adenine. Adenosine + Orthophosphate <=> Adenine + alpha-D-Ribose 1-phosphate (R01561, EC 2.4.2.1). Catalysed by purine-nucleoside phosphorylase: deoD; purine-nucleoside/S-methyl-5'-thioadenosine phosphorylase / adenosine deaminase: CMT41_13645; purine/pyrimidine-nucleoside phosphorylase: CMT41_17325.
- Xanthine => Xanthosine 5'-phosphate. Xanthosine 5'-phosphate + Diphosphate <=> Xanthine + 5-Phospho-alpha-D-ribose 1-diphosphate (R02142, EC 2.4.2.8). Catalysed by hypoxanthine phosphoribosyltransferase: CMT41_11080.
- Xanthosine 5'-phosphate => Xanthosine. Xanthosine 5'-phosphate + H2O <=> Xanthosine + Orthophosphate (R02719, EC 3.1.3.5). Catalysed by 5'/3'-nucleotidase: CMT41_04150.
- Xanthosine <=> Xanthine. Xanthosine + Orthophosphate <=> Xanthine + alpha-D-Ribose 1-phosphate (R02297, EC 2.4.2.1). Catalysed by purine-nucleoside phosphorylase: deoD; purine/pyrimidine-nucleoside phosphorylase: CMT41_17325.
- (S)-Ureidoglycolate <=> Urea + Glyoxylate. (S)-Ureidoglycolate <=> Glyoxylate + Urea (R00776, EC 4.3.2.3). Catalysed by ureidoglycolate lyase: CMT41_17560.
- P1,P4-Bis(5'-adenosyl)tetraphosphate => ADP. P1,P4-Bis(5'-adenosyl)tetraphosphate + H2O <=> 2 ADP (R00125, EC 3.6.1.41). Catalysed by bis(5'-nucleosyl)-tetraphosphatase (symmetrical): CMT41_15825.
- ATP => AMP. ATP + H2O <=> AMP + Diphosphate (R00087, EC 3.6.1.9). Catalysed by nucleoside triphosphate diphosphatase: mazG (CMT41_14025).
- 3',5'-Cyclic AMP => AMP. 3',5'-Cyclic AMP + H2O <=> AMP (R00191, EC 3.1.4.53). Catalysed by 3',5'-cyclic-AMP phosphodiesterase: CMT41_14345.
- GMP <=> Guanosine. ATP + Guanosine <=> ADP + GMP (R01228, EC 2.7.1.73). Catalysed by inosine kinase: CMT41_11515.
- Guanine => GMP. GMP + Diphosphate <=> Guanine + 5-Phospho-alpha-D-ribose 1-diphosphate (R01229, EC 2.4.2.8). Catalysed by hypoxanthine phosphoribosyltransferase: CMT41_11080.
- dGTP => dGMP. dGTP + H2O <=> dGMP + Diphosphate (R01855, EC 3.6.1.-). Catalysed by XTP/dITP diphosphohydrolase: CMT41_12685.
- dGMP <=> Deoxyguanosine. dGMP + H2O <=> Deoxyguanosine + Orthophosphate (R01968, EC 3.1.3.5). Catalysed by 5'/3'-nucleotidase: CMT41_04150.
- dGMP <=> dGDP. ATP + dGMP <=> ADP + dGDP (R02090, EC 2.7.4.8). Catalysed by guanylate kinase: CMT41_17960.
- N6-Succino-2-amino-2'-deoxyadenylate => dZMP. N6-Succino-2-amino-2'-deoxyadenylate <=> dZMP + Fumarate (R12851, EC 4.3.2.2). Catalysed by adenylosuccinate lyase: CMT41_07795.
- dZMP => dZDP. dZMP + ATP <=> dZDP + ADP (R12852, EC 2.7.4.8). Catalysed by guanylate kinase: CMT41_17960.
- dZDP => dZTP. dZDP + ATP <=> dZTP + ADP (R12853, EC 2.7.4.6). Catalysed by nucleoside-diphosphate kinase: CMT41_14660.
- Deoxyguanosine <=> Guanine. Deoxyguanosine + Orthophosphate <=> Guanine + 2-Deoxy-D-ribose 1-phosphate (R01969, EC 2.4.2.1). Catalysed by purine-nucleoside phosphorylase: deoD.
- dGTP => Deoxyguanosine. dGTP + H2O <=> Deoxyguanosine + Triphosphate (R01856, EC 3.1.5.1). Catalysed by dGTPase: CMT41_10575.
- GTP => GMP. GTP + H2O <=> GMP + Diphosphate (R00426, EC 3.6.1.9). Catalysed by nucleoside triphosphate diphosphatase: mazG.
- GTP => Guanosine 3'-diphosphate 5'-triphosphate. ATP + GTP <=> AMP + Guanosine 3'-diphosphate 5'-triphosphate (R00429, EC 2.7.6.5). Catalysed by GTP pyrophosphokinase: relA (CMT41_14030); GTP diphosphokinase / guanosine-3',5'-bis(diphosphate) 3'-diphosphatase: CMT41_17970.
- Guanosine 3'-diphosphate 5'-triphosphate <=> Guanosine 3',5'-bis(diphosphate). Guanosine 3'-diphosphate 5'-triphosphate + H2O <=> Guanosine 3',5'-bis(diphosphate) + Orthophosphate (R03409, EC 3.6.1.11, 3.6.1.40). Catalysed by exopolyphosphatase / guanosine-5'-triphosphate,3'-diphosphate pyrophosphatase: CMT41_00835.
- Guanosine 3',5'-bis(diphosphate) <=> GDP. Guanosine 3',5'-bis(diphosphate) + H2O <=> GDP + Diphosphate (R00336, EC 3.1.7.2). Catalysed by GTP diphosphokinase / guanosine-3',5'-bis(diphosphate) 3'-diphosphatase: CMT41_17970.
- IDP <=> ITP. ATP + IDP <=> ADP + ITP (R00722, EC 2.7.4.6). Catalysed by nucleoside-diphosphate kinase: CMT41_14660.
- ITP => IMP. ITP + H2O <=> IMP + Diphosphate (R00720, EC 3.6.1.66). Catalysed by XTP/dITP diphosphohydrolase: CMT41_12685; nucleoside triphosphate diphosphatase: mazG.
- ADP-ribose => D-Ribose 5-phosphate. ADP-ribose + H2O <=> AMP + D-Ribose 5-phosphate (R01054, EC 3.6.1.13, 3.6.1.-). Catalysed by ADP-ribose diphosphatase: CMT41_14355; ADP compounds hydrolase: CMT41_01800.
- alpha-D-Ribose 1-phosphate <=> D-Ribose 5-phosphate (R01057, EC 5.4.2.2, 5.4.2.7). Catalysed by phosphoglucomutase: CMT41_06080; phosphopentomutase: CMT41_10945.
- XTP => Xanthosine 5'-phosphate. XTP + H2O <=> Xanthosine 5'-phosphate + Diphosphate (R02720, EC 3.6.1.66). Catalysed by XTP/dITP diphosphohydrolase: CMT41_12685.
- dIDP <=> dITP. ATP + dIDP <=> ADP + dITP (R03530, EC 2.7.4.6). Catalysed by nucleoside-diphosphate kinase: CMT41_14660.
- dITP => 2'-Deoxyinosine 5'-phosphate. dITP + H2O <=> 2'-Deoxyinosine 5'-phosphate + Diphosphate (R03531, EC 3.6.1.66). Catalysed by XTP/dITP diphosphohydrolase: CMT41_12685.
- 3'-AMP => Adenosine. 3'-AMP + H2O <=> Adenosine + Orthophosphate (R01562, EC 3.1.3.6). Catalysed by 5'/3'-nucleotidase: CMT41_04150.
- Guanosine 3'-phosphate => Guanosine. Guanosine 3'-phosphate + H2O <=> Guanosine + Orthophosphate (R02148, EC 3.1.3.6). Catalysed by 5'/3'-nucleotidase: CMT41_04150.
- Sulfate => Adenylyl sulfate. ATP + Sulfate <=> Diphosphate + Adenylyl sulfate (R00529, EC 2.7.7.4). Catalysed by sulfate adenylyltransferase subunit 1: CMT41_10435; sulfate adenylyltransferase subunit 2: CMT41_10440.
- Adenylyl sulfate => 3'-Phosphoadenylyl sulfate. ATP + Adenylyl sulfate <=> ADP + 3'-Phosphoadenylyl sulfate (R00509, EC 2.7.1.25). Catalysed by adenylylsulfate kinase: CMT41_10425.

Compounds on the reference map, across all species:
ATP; ADP; CO2; Ammonia; AMP; GDP; Glycine; DNA; GTP; RNA; Glyoxylate; 3'-Phosphoadenylyl sulfate; Adenosine 3',5'-bisphosphate; Sulfate; L-Glutamine; ITP; Urea; IDP; D-Ribose 5-phosphate; 5-Phospho-alpha-D-ribose 1-diphosphate; IMP; dATP; GMP; Adenine; Carbamoyl phosphate; dADP; Oxalate; Adenosine; Adenylyl sulfate; Guanine; Hypoxanthine; dGTP; HCO3-; Inosine; ADP-ribose; Deoxyguanosine; dAMP; dGDP; dGMP; Urate; Xanthine; Guanosine; Allantoate; Deoxyadenosine; 3',5'-Cyclic AMP; (S)-Ureidoglycolate; alpha-D-Ribose 1-phosphate; Xanthosine 5'-phosphate; XTP; Oxalureate; 3',5'-Cyclic GMP; Guanosine 3',5'-bis(diphosphate); P1,P4-Bis(5'-adenosyl)tetraphosphate; P1,P4-Bis(5'-guanosyl) tetraphosphate; dIDP; dITP; 3'-AMP; Oxamate; Xanthosine; (S)-Ureidoglycine; (R)(-)-Allantoin; (S)-Allantoin; 2',3'-Cyclic AMP; N-Formiminoglycine; 5-Phosphoribosylamine; Aminoimidazole ribotide; Adenosine tetraphosphate; Inosine 5'-tetraphosphate; N6-(1,2-Dicarboxyethyl)-AMP; 5'-Phosphoribosylglycinamide; 5-Amino-4-imidazolecarboxyamide; 5'-Phosphoribosyl-N-formylglycinamide; P1,P4-Bis(5'-xanthosyl) tetraphosphate; Guanosine 3'-diphosphate 5'-triphosphate; 2-(Formamido)-N1-(5'-phosphoribosyl)acetamidine; 1-(5'-Phosphoribosyl)-5-amino-4-imidazolecarboxamide; 1-(5'-Phosphoribosyl)-5-formamido-4-imidazolecarboxamide; 1-(5-Phospho-D-ribosyl)-5-amino-4-imidazolecarboxylate; 1-(5'-Phosphoribosyl)-5-amino-4-(N-succinocarboxamide)-imidazole; 5-Aminoimidazole; Deoxyinosine; Urate-3-ribonucleoside; 5-Ureido-4-imidazole carboxylate; 5-Amino-4-imidazole carboxylate; Acetyl adenylate; Guanosine 3'-phosphate; 2',3'-Cyclic GMP; Imidazolone; 2'-Deoxyinosine 5'-phosphate; P1,P3-Bis(5'-adenosyl) triphosphate; 5'-Benzoylphosphoadenosine; 5'-Butyrylphosphoinosine; 5-Hydroxyisourate; 5-Hydroxy-2-oxo-4-ureido-2,5-dihydro-1H-imidazole-5-carboxylate; 5-Carboxyamino-1-(5-phospho-D-ribosyl)imidazole; N6-Succino-2-amino-2'-deoxyadenylate; dZMP; dZDP; dZTP; 8-Hydroxyadenine; 2,8-Dihydroxyadenine

Modules complete in this genome:
- De novo purine biosynthesis, PRPP + glutamine => IMP (M00048)
- Adenine ribonucleotide biosynthesis, IMP => ADP,ATP (M00049)
- Guanine ribonucleotide biosynthesis, IMP => GDP,GTP (M00050)
- Deoxyribonucleotide biosynthesis, ADP/GDP/CDP/UDP => dATP/dGTP/dCTP/dUTP (M00053)
- PRPP biosynthesis, ribose-5P => PRPP (M00005)
- Guanine ribonucleotide degradation, GMP => Urate (M00959)
- Adenine ribonucleotide degradation, AMP => Urate (M00958)

Related pathways:
- Pentose phosphate pathway; Arginine biosynthesis; Alanine, aspartate and glutamate metabolism; Glycine, serine and threonine metabolism; Histidine metabolism; Glyoxylate and dicarboxylate metabolism; Thiamine metabolism; Riboflavin metabolism; Folate biosynthesis
